Pathway: Carbapenem biosynthesis - Mycobacterium intracellulare subsp. yongonense
KEGG pathway myo00332
Organism: Mycobacterium intracellulare subsp. yongonense (Prokaryotes > Bacteria > Actinomycetota > Mycobacterium)
Genes are placed on KEGG's reference pathway by orthology. The organism may not use every step.
Class: Metabolism > Biosynthesis of other secondary metabolites

## Reactions
- L-Glutamate => L-Glutamyl 5-phosphate. ATP + L-Glutamate <=> ADP + L-Glutamyl 5-phosphate (R00239, EC 2.7.2.11). Catalysed by glutamate 5-kinase: OEM_15940.
- L-Glutamyl 5-phosphate => L-Glutamate 5-semialdehyde. L-Glutamate 5-semialdehyde + Orthophosphate + NADP+ <=> L-Glutamyl 5-phosphate + NADPH + H+ (R03313, EC 1.2.1.41). Catalysed by glutamate-5-semialdehyde dehydrogenase: OEM_16050.
